One subsystem of EMBL GEMs Lachnobacterium bovis DSM 14045, a genome-scale metabolic model of Lachnobacterium bovis DSM 14045: 3 reactions and 3 genes.
The model file names no subsystems; reactions are grouped by the subsystem or pathway that their identifiers have in BiGG, VMH, KEGG or MetaCyc, so a group may be only a fragment of its pathway.

reaction | equation | compartment | EC | gene rule | PMID
Adenylate kinase (Inorganic triphosphate) | AMP + Inorganic triphosphate <=> ADP + Diphosphate | cytosol | 2.7.4.3 | WP_074716304.1 | -
CTP synthase  NH3 | ATP + Ammonium + UTP => ADP + CTP + 2 H+ + Phosphate | cytosol | 6.3.4.2 | WP_074716745.1 | -
5-Methylcytosine aminohydrolase | H+ + H2O + 5-Methylcytosine <=> Ammonium + Thymine | cytosol | 3.5.4.1 | WP_074718147.1 | -

Subsystem: Nucleotide Metabolism